One subsystem of Path2Models BMID000000141574, a genome-scale metabolic model of Bacillus megaterium (strain DSM 319): 7 reactions and 11 genes.
The model assigns no subsystems; reactions are grouped by the KEGG pathway of their KEGG reaction, so a group may be only a fragment of its pathway. Arrows are two-way because the pipeline did not curate directions.

1. phosphoenolpyruvate 2,3-phosphonomutase, EC 5.4.2.9
   H(+) + phosphoenolpyruvate <=> 3-phosphonatopyruvate  (intracellular)
   Genes: BMD_0785 or MetaCyc_GIVX_785_MONOMER

2. 3-phosphonopyruvate carboxy-lyase, EC 4.1.1.82
   H(+) + CO(2) + phosphonoacetaldehyde <=> 2 H(+) + 3-phosphonatopyruvate  (intracellular)
   Genes: MetaCyc_GIVX_786_MONOMER

3. Phosphonoacetate phosphonohydrolase, EC 3.11.1.2
   H2O + hydrogen phosphonatoacetate(2-) <=> H(+) + acetate + phosphate  (intracellular)
   Genes: BMD_3312

4. acetyl-CoA:demethylphosphinothricin N-acetyltransferase, EC 2.3.1.-
   H(+) + CoA + N-acetyl demethylphosphinothricin <=> acetyl-CoA(4-) + demethyl-phosphinothricin  (intracellular)
   Genes: BMD_2527

5. (2-Aminoethyl)phosphonate:pyruvate aminotransferase, EC 2.6.1.37
   (2-aminoethyl)phosphonic acid zwitterion + pyruvate <=> L-alanine zwitterion + phosphonoacetaldehyde  (intracellular)
   Genes: BMD_3230 or MetaCyc_GIVX_787_MONOMER or MetaCyc_GIVX_3230_MONOMER

6. 2-Phosphonoacetaldehyde phosphonohydrolase, EC 3.11.1.1
   H2O + phosphonoacetaldehyde <=> H(+) + acetaldehyde + phosphate  (intracellular)
   Genes: BMD_3231 or MetaCyc_GIVX_3231_MONOMER

7. alpha-D-Ribose-1,2-cyclic-phosphate-5-phosphate + H2O <=> D-Ribose 1,5-bisphosphate, EC 3.1.4.55
   kegg_C20440 + H2O <=> alpha-D-ribose 1,5-bisphosphate  (intracellular)
   Genes: BMD_2377

Subsystem: Phosphonate and phosphinate metabolism